Fructose and mannose metabolism in an organism or community that the file does not name
Subsystem of CS_bin_22_pep (JianfengLiu1/Biohydrogen_GEMs_iMeta), a genome-scale metabolic model of an organism or community that the file does not name. It holds 7 reactions and 3 genes.
The model file names no subsystems; reactions are grouped by the subsystem or pathway that their identifiers have in BiGG, VMH, KEGG or MetaCyc, so a group may be only a fragment of its pathway.

1. A6PAG2
   ATP + Beta D-Galactose → ADP + D-Galactose 6-phosphate + H+  (cytosol)

2. CD6P
   CTP + D-Fructose 6-phosphate → CDP + D-Fructose 1,6-bisphosphate + H+  (cytosol)
   Genes: CS_bin_22_GM000578

3. DGAK
   Alpha D-glucose → D-Fructose  (cytosol)

4. D Fructose 1 phosphate D glyceraldehyde 3 phosphate lyase, EC 4.1.2.13
   D-Fructose 1-phosphate ⇌ Dihydroxyacetone phosphate + D-Glyceraldehyde  (cytosol)
   Genes: CS_bin_22_GM000366
   Rhea 30851, 30852; KEGG R02568; MetaNetX MNXR99460

5. ID6P
   D-Fructose 6-phosphate + ITP → D-Fructose 1,6-bisphosphate + H+ + IDP  (cytosol)
   Genes: CS_bin_22_GM000578

6. D sorbitol dehydrogenase  D fructose producing, EC 1.1.1.14, 1.1.1.15
   NAD+ + D-Sorbitol → D-Fructose + H+ + NADH  (cytosol)
   Genes: CS_bin_22_GM000289
   Rhea 33031, 33032; KEGG R00875; MetaNetX MNXR104283

7. UTP:D-fructose-6-phosphate 1-phosphotransferase EC:2.7.1.11
   D-Fructose 6-phosphate + UTP → D-Fructose 1,6-bisphosphate + H+ + UDP  (cytosol)
   Genes: CS_bin_22_GM000578
   MetaNetX MNXR105312